Amino sugar and nucleotide sugar metabolism in an organism or community that the file does not name
Subsystem of 1496.3079.PATRIC.KEGGprot.bhi (csbl/cdifficile_diet_interactions), a genome-scale metabolic model of an organism or community that the file does not name. It holds 17 reactions and 25 genes.
The model file names no subsystems; reactions are grouped by the subsystem or pathway that their identifiers have in BiGG, VMH, KEGG or MetaCyc, so a group may be only a fragment of its pathway.
Gene identifiers with a prefix, such as soh:D1869_12900, appear to be sequence matches in KEGG and can belong to other species.

1. Atp:D-Glucosamine 6-Phosphotransferase, EC 2.7.1.1, 2.7.1.8
   GLUM + ATP <-> ADP + H+ + D-Glucosamine phosphate  (cytosol)
   Genes: soh:D1869_12900 or palb:EJC50_28960

2. N-Acetyl-D-glucosamine-6-phosphate amidohydrolase, EC 3.5.1.25
   N-Acetyl-D-glucosamine 6-phosphate + H2O <-> Acetate + D-Glucosamine phosphate  (cytosol)
   Genes: tto:Thethe_02000 or cdc:CD196_0886 or cdf:CD630_34530 or mrub:DEO27_009135

3. D-Glucosamine-6-Phosphate Aminohydrolase (Ketol Isomerizing), EC 3.5.99.6
   H2O + D-Glucosamine phosphate <-> NH3 + 6-O-phosphonato-beta-D-fructofuranose  (cytosol)
   Genes: cdf:CD630_10110

4. Phosphoglucosamine Mutase, EC 5.4.2.10
   D-Glucosamine phosphate <-> D-Glucosamine1-phosphate  (cytosol)
   Genes: cdf:CD630_01190

5. Glucosamine-1-Phosphate N-Acetyltransferase, EC 2.3.1.157
   Acetyl-CoA + D-Glucosamine1-phosphate -> CoA + H+ + N-Acetyl-D-glucosamine1-phosphate  (cytosol)
   Genes: cdf:CD630_35150

6. Udp-N-Acetylglucosamine Diphosphorylase, EC 2.7.7.23
   N-Acetyl-D-glucosamine1-phosphate + UTP <-> PPi + UDP-N-acetylglucosamine  (cytosol)
   Genes: cdf:CD630_35150

7. Phosphoenolpyruvate:Udp-N-Acetyl-D-Glucosamine 1-Carboxyvinyl-Transferase, EC 2.5.1.7
   UDP-N-acetylglucosamine + Phosphoenolpyruvate -> UDP-N-acetylglucosamine enolpyruvate + Phosphate  (cytosol)
   Genes: sox:TM7x_02965 or pdc:CDIF630_00239

8. UDP-N-acetylmuramate:NADP+ oxidoreductase, EC 1.1.1.158, 1.3.1.98
   UDP-MurNAc + NADP <-> NADPH + H+ + UDP-N-acetylglucosamine enolpyruvate  (cytosol)
   Genes: cdf:CD630_34020

9. UDP-N-acetylmuramate:NADP+ oxidoreductase, EC 1.1.1.158, 1.3.1.98
   UDP-MurNAc + NAD <-> NADH + H+ + UDP-N-acetylglucosamine enolpyruvate  (cytosol)
   Genes: cdf:CD630_34020

10. UDP-N-acetyl-D-glucosamine 2-epimerase, EC 5.1.3.14
   UDP-N-acetylglucosamine <-> UDP-N-acetyl-D-mannosamine  (cytosol)
   Genes: cdf:CD630_10330

11. Udp-N-Acetylglucosamine Hydro-Lyase (Inverting; Udp-2-Acetamido-2,6-Dideoxy-Beta-L-Arabino-Hexos-4-Ulose-Forming), EC 4.2.1.115
   UDP-N-acetylglucosamine -> UDP-2-acetamido-2,6-dideoxy-beta-L-arabino-4-hexulose + H2O  (cytosol)
   Genes: gah:GAH_01467

12. N-Acetylneuraminate pyruvate-lyase (N-acetyl-D-mannosamine-forming), EC 4.1.3.3
   5-acetamido-3,5-dideoxy-D-glycero-beta-D-galacto-non-2-ulopyranosonate <-> N-Acetyl-D-mannosamine + Pyruvate  (cytosol)
   Genes: cdf:CD630_22400

13. chitobiose N-acetylglucosaminohydrolase, EC 3.2.1.52
   Chitobiose + H2O <-> 2 N-Acetyl-beta-D-glucosamine  (cytosol)
   Genes: abra:BN85314460

14. Protein-N(pai)-phosphohistidine:sugar N(pai)-phosphotransferase, EC 2.7.1.69
   N-Acetyl-beta-D-glucosamine + Protein N-pros-phosphohistidine <-> N-Acetyl-D-glucosamine 6-phosphate + Protein histidine  (cytosol)
   Genes: cdc:CD196_2881

15. N-Acetylmuramate 6-Phosphate Hydro-Lyase (N-Acetyl-D-Glucosamine 6-Phosphate Forming), EC 4.2.1.126
   2-acetamido-3-O-[(1R)-1-carboxylatoethyl]-2-deoxy-6-O-phosphonato-beta-D-glucopyranose + H2O <-> D-Lactate + N-Acetyl-D-glucosamine 6-phosphate  (cytosol)
   Genes: cdf:CD630_30460

16. N-Acetyl-D-glucosamine 6-phosphate 2-epimerase, EC 5.1.3.9
   N-Acetyl-D-glucosamine 6-phosphate <-> N-Acetylmannosamine 6-phosphate  (cytosol)
   Genes: noe:CLI64_15455 or len:LEP3755_23670 or cdf:CD630_22410

17. Protein-N(pai)-phosphohistidine:sugar N(pai)-phosphotransferase, EC 2.7.1.69
   N-Acetylmuramate + Protein N-pros-phosphohistidine <-> Protein histidine + 2-acetamido-3-O-[(1R)-1-carboxylatoethyl]-2-deoxy-6-O-phosphonato-beta-D-glucopyranose  (cytosol)
   Genes: cdf:CD630_25120 or cdf:CD630_30270 or pdc:CDIF630_03341 or cdf:CD630_31030

Genes: tto:Thethe_02000, cdc:CD196_0886, cdf:CD630_34530, mrub:DEO27_009135, soh:D1869_12900, palb:EJC50_28960, cdc:CD196_2881, cdf:CD630_22400, sox:TM7x_02965, pdc:CDIF630_00239, cdf:CD630_10330, cdf:CD630_10110, cdf:CD630_30460, cdf:CD630_01190, cdf:CD630_34020, noe:CLI64_15455, len:LEP3755_23670, cdf:CD630_22410, abra:BN85314460, cdf:CD630_25120, cdf:CD630_30270, pdc:CDIF630_03341, cdf:CD630_31030, gah:GAH_01467, cdf:CD630_35150